Allantoin Degradation (Anaerobic) (SMP0478133)

Organism: Prevotella denticola DSM 20614 = JCM 13449
Category: Metabolite Pathway / Metabolic
Propagated by homology from SMP0002064

Summary
Allantoin can be degraded in anaerobic conditions. The first step involves allantoin being degraded by an allantoinase resulting in an allantoate. This compound in turn is metabolized by reacting with water and 2 hydrogen ions through an allantoate amidohydrolase resulting in the release of a carbon dioxide, ammonium and an S-ureidoglycine. The latter compund is further degrades through a S-ureidoglycine aminohydrolase resulting in the release of an ammonium and an S-ureidoglycolate. S-ureidoglycolate can be metabolized into oxalurate by two different reactions. The first reactions involves a NAD driven ureidoglycolate dehydrogenase resulting in the release of a hydrogen ion , an NADH and a oxalurate. On the other hand S-ureidoglycolate can react with NADP resulting in the release of an NADPH, a hydroge ion and an oxalurate. It is hypothesized that oxalurate can interact with a phosphate and release a a carbamoyl phosphate and an oxamate. The carbamoyl phosphate can be further degraded by reacting with an ADP, and a hydrogen ion through a carbamate kinase resulting in the release of an ammonium , ATP and carbon dioxide